Sphingolipid metabolism in Streptococcus iniae 9117
Subsystem of 386894.6 (emmamglass/ProbioticsAndWomensHealth), a genome-scale metabolic model of Streptococcus iniae 9117. It holds 4 reactions and 4 genes.
The model file names no subsystems; reactions are grouped by the subsystem or pathway that their identifiers have in BiGG, VMH, KEGG or MetaCyc, so a group may be only a fragment of its pathway.
Gene identifiers with a prefix, such as sik:K710_0490, appear to be sequence matches in KEGG and can belong to other species.

1. Digalactosylceramide galactohydrolase (rxn33707_c), EC 3.2.1.22
   Digalactosylceramide + H2O <-> beta D-Galactose + Cerebroside  (cytosol)
   Genes: sik:K710_0490

2. Acylneuraminyl hydrolase (rxn15443_c), EC 3.2.1.18
   Cerebroside + 5-acetamido-3,5-dideoxy-D-glycero-beta-D-galacto-non-2-ulopyranosonate <-> GM4 + H2O  (cytosol)
   Genes: sik:K710_1941

3. Sulfatide sulfohydrolase (rxn06798_c), EC 3.1.6.1, 3.1.6.8
   Sulfatide + H2O <-> Sulfate + H+ + Cerebroside  (cytosol)
   Genes: vir:X953_15095

4. R06099 (rxn15402_c), EC 3.2.1.23
   LacCer + H2O <-> Glucocerebroside + alpha-D-Galactose  (cytosol)
   Genes: sik:K710_1708

Genes: sik:K710_0490, sik:K710_1941, sik:K710_1708, vir:X953_15095